One subsystem of Path2Models BMID000000142251, a genome-scale metabolic model of Bifidobacterium bifidum BGN4: 2 reactions and 2 genes.
The model assigns no subsystems; reactions are grouped by the KEGG pathway of their KEGG reaction, so a group may be only a fragment of its pathway. Arrows are two-way because the pipeline did not curate directions.

1. (N-Acetylneuraminyl)-galactosylglucosylceramide N-acetylgalactosaminyltransferase, EC 2.4.1.165, 2.4.1.92
   H(+) + UDP + beta-D-GalNAc-(1->4)-[alpha-Neu5Ac-(2->3)]-beta-D-Gal-(1->4)-beta-D-Glc-(1<->1')-Cer <=> UDP-N-acetyl-alpha-D-galactosamine + alpha-N-acetylneuraminyl-(2->3)-alpha-D-galactosyl-(1->4)-beta-D-glucosyl-(1<->1)-ceramide  (intracellular)
   Genes: BBB_1414 or BBB_1512
   KEGG R04584, R04615

2. N-Acetyl-D-galactosaminyl-(N-acetylneuraminyl)-D-galactosyl-D- glucosylceramide N-acetylhexosaminohydrolase, EC 3.2.1.52
   H2O + beta-D-GalNAc-(1->4)-[alpha-Neu5Ac-(2->3)]-beta-D-Gal-(1->4)-beta-D-Glc-(1<->1')-Cer <=> N-acetyl-D-galactosamine + alpha-N-acetylneuraminyl-(2->3)-alpha-D-galactosyl-(1->4)-beta-D-glucosyl-(1<->1)-ceramide  (intracellular)
   Genes: BBB_1414 or BBB_1512
   KEGG R04586, R06004

Subsystem: Glycosphingolipid biosynthesis - ganglio series